Cardiolipin Biosynthesis CL(a-15:0/16:0/18:2(9Z,11Z)/i-20:0) (SMP0314694)

Organism: Mus musculus
Category: Metabolite Pathway / Metabolic

Reactions among these elements:
1. Dihydroxyacetone phosphate + NADH => Glycerol 3-phosphate + NAD; enzyme: Glycerol-3-phosphate dehydrogenase [NAD(+)], cytoplasmic (Gpd1)

Proteins:
Glycerol-3-phosphate dehydrogenase [NAD(+)], cytoplasmic (Gpd1, P13707); Glycerol-3-phosphate dehydrogenase [NAD(+)], cytoplasmic (Gpd1, Q5DTS5); 1-Acyl-sn-glycerol-3-phosphate acyltransferase epsilon (Agpat5, Q9D1E8); 1-acyl-sn-glycerol-3-phosphate acyltransferase epsilon (Agpat5, Q8CGN6); Phosphatidate cytidylyltransferase 2 (Cds2, Q99L43); Phosphatidate cytidylyltransferase 2 (Cds2, Q6NSU1); CDP-diacylglycerol--glycerol-3-phosphate 3-phosphatidyltransferase, mitochondrial (Pgs1, Q8BHF7); CDP-diacylglycerol--glycerol-3-phosphate 3-phosphatidyltransferase, mitochondrial (Pgs1, Q8R4R7); Phosphatidylglycerophosphatase and protein-tyrosine phosphatase 1 (Ptpmt1, Q66GT5); Phosphatidylglycerophosphatase and protein-tyrosine phosphatase 1 (Ptpmt1, Q9D622); Glycerol-3-phosphate acyltransferase; Cardiolipin synthase

Genes in the diagram:
Gpam, Crls1

Metabolites:
Anteisopentadecanoyl-CoA; CDP-DG(18:2(9Z,11Z)/i-20:0); Coenzyme A; Cytidine monophosphate; Cytidine triphosphate; Dihydroxyacetone phosphate; Glycerol 3-phosphate; Hydrogen Ion; NAD; NADH; PG(16:0/16:0); Phosphate; Pyrophosphate; Water

Summary:
Cardiolipin (CL) is an important component of the inner mitochondrial membrane where it constitutes about 20% of the total lipid composition. It is essential for the optimal function of numerous enzymes that are involved in mitochondrial energy metabolism (Wikipedia). Cardiolipin biosynthesis occurs mainly in the mitochondria, but there also exists an alternative synthesis route for CDP-diacylglycerol that takes place in the endoplasmic reticulum. This second route may supplement this pathway. All membrane-localized enzymes are coloured dark green in the image. First, dihydroxyacetone phosphate (or glycerone phosphate) from glycolysis is used by the cytosolic enzyme glycerol-3-phosphate dehydrogenase [NAD(+)] to synthesize sn-glycerol 3-phosphate. Second, the mitochondrial outer membrane enzyme glycerol-3-phosphate acyltransferase esterifies an acyl-group to the sn-1 position of sn-glycerol 3-phosphate to form 1-acyl-sn-glycerol 3-phosphate (lysophosphatidic acid or LPA). Third, the enzyme 1-acyl-sn-glycerol-3-phosphate acyltransferase converts LPA into phosphatidic acid (PA or 1,2-diacyl-sn-glycerol 3-phosphate) by esterifying an acyl-group to the sn-2 position of the glycerol backbone. PA is then transferred to the inner mitochondrial membrane to continue cardiolipin synthesis. Fourth, magnesium-dependent phosphatidate cytidylyltransferase catalyzes the conversion of PA into CDP-diacylglycerol. Fifth, CDP-diacylglycerol--glycerol-3-phosphate 3-phosphatidyltransferase synthesizes phosphatidylglycerophosphate (PGP). Sixth, phosphatidylglycerophosphatase and protein-tyrosine phosphatase dephosphorylates PGP to form phosphatidylglycerol (PG). Last, cardiolipin synthase catalyzes the synthesis of cardiolipin by transferring a phosphatidyl group from a second CDP-diacylglycerol to PG. It requires a divalent metal cation cofactor.

References:
PMID 3027100, PMID 3755721, PMID 3015943, PMID 1721057, PMID 16682971, PMID 16141072